Pathway: Metabolic pathways - Burkholderia arboris (part 1 of 11)
KEGG pathway bari01100
Organism: Burkholderia arboris (Prokaryotes > Bacteria > Betaproteobacteria > Burkholderia)
The steps and any description are KEGG's general ones. This genome's genes are matched to them by orthology.
Class: Pathway map

Fatty acid biosynthesis, elongation (module M00083, complete in this genome):
Step 1: Acetyl-[acyl-carrier protein] + Malonyl-[acyl-carrier protein] <=> Acetoacetyl-[acp]. Acetyl-[acyl-carrier protein] + Malonyl-[acyl-carrier protein] <=> Acetoacetyl-[acp] + CO2 + Acyl-carrier protein (R04355, EC 2.3.1.179, 2.3.1.41). Catalysed by 3-oxoacyl-[acyl-carrier-protein] synthase I: NLX30_16030; 3-oxoacyl-[acyl-carrier-protein] synthase II: fabF (NLX30_05730), fabF (NLX30_09980).
Step 2: Acetoacetyl-[acp] <=> (3R)-3-Hydroxybutanoyl-[acyl-carrier protein]. (3R)-3-Hydroxybutanoyl-[acyl-carrier protein] + NADP+ <=> Acetoacetyl-[acp] + NADPH + H+ (R04533, EC 1.1.1.100). Catalysed by 3-oxoacyl-[acyl-carrier protein] reductase: fabG (NLX30_05720), NLX30_07640, NLX30_13410, NLX30_14055, NLX30_14255, fabG (NLX30_15990), NLX30_19575, NLX30_27375, fabG (NLX30_37215).
Step 3: (3R)-3-Hydroxybutanoyl-[acyl-carrier protein] <=> But-2-enoyl-[acyl-carrier protein]. (3R)-3-Hydroxybutanoyl-[acyl-carrier protein] <=> But-2-enoyl-[acyl-carrier protein] + H2O (R04428, EC 4.2.1.59). Catalysed by 3-hydroxyacyl-[acyl-carrier-protein] dehydratase: fabZ (NLX30_11715).
Step 4: But-2-enoyl-[acyl-carrier protein] <=> Butyryl-[acp]. Butyryl-[acp] + NAD+ <=> But-2-enoyl-[acyl-carrier protein] + NADH + H+ (R04429, EC 1.3.1.9). Catalysed by enoyl-[acyl-carrier protein] reductase / trans-2-enoyl-CoA reductase (NAD+): fabV (NLX30_23945).
Step 5: Butyryl-[acp] + Malonyl-[acyl-carrier protein] <=> 3-Oxohexanoyl-[acp]. Butyryl-[acp] + Malonyl-[acyl-carrier protein] <=> 3-Oxohexanoyl-[acp] + CO2 + Acyl-carrier protein (R04952, EC 2.3.1.179, 2.3.1.41). Catalysed by 3-oxoacyl-[acyl-carrier-protein] synthase I: NLX30_16030; 3-oxoacyl-[acyl-carrier-protein] synthase II: fabF.
Step 6: 3-Oxohexanoyl-[acp] <=> (3R)-3-Hydroxyhexanoyl-[acyl-carrier protein]. (3R)-3-Hydroxyhexanoyl-[acyl-carrier protein] + NADP+ <=> 3-Oxohexanoyl-[acp] + NADPH + H+ (R04953, EC 1.1.1.100). Catalysed by 3-oxoacyl-[acyl-carrier protein] reductase: fabG, NLX30_07640, NLX30_13410, NLX30_14055, NLX30_14255, NLX30_19575, NLX30_27375.
Step 7: (3R)-3-Hydroxyhexanoyl-[acyl-carrier protein] <=> trans-Hex-2-enoyl-[acp]. (3R)-3-Hydroxyhexanoyl-[acyl-carrier protein] <=> trans-Hex-2-enoyl-[acp] + H2O (R04954, EC 4.2.1.59). Catalysed by 3-hydroxyacyl-[acyl-carrier-protein] dehydratase: fabZ.
Step 8: trans-Hex-2-enoyl-[acp] <=> Hexanoyl-[acp]. Hexanoyl-[acp] + NAD+ <=> trans-Hex-2-enoyl-[acp] + NADH + H+ (R04955, EC 1.3.1.9). Catalysed by enoyl-[acyl-carrier protein] reductase / trans-2-enoyl-CoA reductase (NAD+): fabV.
Step 9: Hexanoyl-[acp] + Malonyl-[acyl-carrier protein] <=> 3-Oxooctanoyl-[acp]. Hexanoyl-[acp] + Malonyl-[acyl-carrier protein] <=> 3-Oxooctanoyl-[acp] + CO2 + Acyl-carrier protein (R04957, EC 2.3.1.179, 2.3.1.41). Catalysed by 3-oxoacyl-[acyl-carrier-protein] synthase I: NLX30_16030; 3-oxoacyl-[acyl-carrier-protein] synthase II: fabF.
Step 10: 3-Oxooctanoyl-[acp] <=> (3R)-3-Hydroxyoctanoyl-[acyl-carrier protein]. (3R)-3-Hydroxyoctanoyl-[acyl-carrier protein] + NADP+ <=> 3-Oxooctanoyl-[acp] + NADPH + H+ (R04536, EC 1.1.1.100). Catalysed by 3-oxoacyl-[acyl-carrier protein] reductase: fabG, NLX30_07640, NLX30_13410, NLX30_14055, NLX30_14255, NLX30_19575, NLX30_27375.
Step 11: (3R)-3-Hydroxyoctanoyl-[acyl-carrier protein] <=> trans-Oct-2-enoyl-[acp]. (3R)-3-Hydroxyoctanoyl-[acyl-carrier protein] <=> trans-Oct-2-enoyl-[acp] + H2O (R04537, EC 4.2.1.59). Catalysed by 3-hydroxyacyl-[acyl-carrier-protein] dehydratase: fabZ.
Step 12: trans-Oct-2-enoyl-[acp] <=> Octanoyl-[acp]. Octanoyl-[acp] + NAD+ <=> trans-Oct-2-enoyl-[acp] + NADH + H+ (R04958, EC 1.3.1.9). Catalysed by enoyl-[acyl-carrier protein] reductase / trans-2-enoyl-CoA reductase (NAD+): fabV.
Step 13: Octanoyl-[acp] + Malonyl-[acyl-carrier protein] <=> 3-Oxodecanoyl-[acp]. Octanoyl-[acp] + Malonyl-[acyl-carrier protein] <=> 3-Oxodecanoyl-[acp] + CO2 + Acyl-carrier protein (R04960, EC 2.3.1.179, 2.3.1.41). Catalysed by 3-oxoacyl-[acyl-carrier-protein] synthase I: NLX30_16030; 3-oxoacyl-[acyl-carrier-protein] synthase II: fabF.
Step 14: 3-Oxodecanoyl-[acp] <=> (3R)-3-Hydroxydecanoyl-[acyl-carrier protein]. (3R)-3-Hydroxydecanoyl-[acyl-carrier protein] + NADP+ <=> 3-Oxodecanoyl-[acp] + NADPH (R04534, EC 1.1.1.100). Catalysed by 3-oxoacyl-[acyl-carrier protein] reductase: fabG, NLX30_07640, NLX30_13410, NLX30_14055, NLX30_14255, NLX30_19575, NLX30_27375.
Step 15: (3R)-3-Hydroxydecanoyl-[acyl-carrier protein] <=> trans-Dec-2-enoyl-[acp]. (3R)-3-Hydroxydecanoyl-[acyl-carrier protein] <=> trans-Dec-2-enoyl-[acp] + H2O (R04535, EC 4.2.1.59). Catalysed by 3-hydroxyacyl-[acyl-carrier-protein] dehydratase: fabZ.
Step 16: trans-Dec-2-enoyl-[acp] <=> Decanoyl-[acp]. Decanoyl-[acp] + NAD+ <=> trans-Dec-2-enoyl-[acp] + NADH + H+ (R04961, EC 1.3.1.9). Catalysed by enoyl-[acyl-carrier protein] reductase / trans-2-enoyl-CoA reductase (NAD+): fabV.
Step 17: Decanoyl-[acp] + Malonyl-[acyl-carrier protein] <=> 3-Oxododecanoyl-[acp]. Decanoyl-[acp] + Malonyl-[acyl-carrier protein] <=> 3-Oxododecanoyl-[acp] + CO2 + Acyl-carrier protein (R04963, EC 2.3.1.179, 2.3.1.41). Catalysed by 3-oxoacyl-[acyl-carrier-protein] synthase I: NLX30_16030; 3-oxoacyl-[acyl-carrier-protein] synthase II: fabF.
Step 18: 3-Oxododecanoyl-[acp] <=> (3R)-3-Hydroxydodecanoyl-[acyl-carrier protein]. (3R)-3-Hydroxydodecanoyl-[acyl-carrier protein] + NADP+ <=> 3-Oxododecanoyl-[acp] + NADPH + H+ (R04964, EC 1.1.1.100). Catalysed by 3-oxoacyl-[acyl-carrier protein] reductase: fabG, NLX30_07640, NLX30_13410, NLX30_14055, NLX30_14255, NLX30_19575, NLX30_27375.
Step 19: (3R)-3-Hydroxydodecanoyl-[acyl-carrier protein] <=> trans-Dodec-2-enoyl-[acp]. (3R)-3-Hydroxydodecanoyl-[acyl-carrier protein] <=> trans-Dodec-2-enoyl-[acp] + H2O (R04965, EC 4.2.1.59). Catalysed by 3-hydroxyacyl-[acyl-carrier-protein] dehydratase: fabZ.
Step 20: trans-Dodec-2-enoyl-[acp] <=> Dodecanoyl-[acyl-carrier protein]. Dodecanoyl-[acyl-carrier protein] + NAD+ <=> trans-Dodec-2-enoyl-[acp] + NADH + H+ (R04724, EC 1.3.1.9). Catalysed by enoyl-[acyl-carrier protein] reductase / trans-2-enoyl-CoA reductase (NAD+): fabV.
Step 21: Dodecanoyl-[acyl-carrier protein] + Malonyl-[acyl-carrier protein] <=> 3-Oxotetradecanoyl-[acp]. Dodecanoyl-[acyl-carrier protein] + Malonyl-[acyl-carrier protein] <=> 3-Oxotetradecanoyl-[acp] + CO2 + Acyl-carrier protein (R04726, EC 2.3.1.179, 2.3.1.41). Catalysed by 3-oxoacyl-[acyl-carrier-protein] synthase I: NLX30_16030; 3-oxoacyl-[acyl-carrier-protein] synthase II: fabF.
Step 22: 3-Oxotetradecanoyl-[acp] <=> (3R)-3-Hydroxytetradecanoyl-[acyl-carrier protein]. (3R)-3-Hydroxytetradecanoyl-[acyl-carrier protein] + NADP+ <=> 3-Oxotetradecanoyl-[acp] + NADPH + H+ (R04566, EC 1.1.1.100). Catalysed by 3-oxoacyl-[acyl-carrier protein] reductase: fabG, NLX30_07640, NLX30_13410, NLX30_14055, NLX30_14255, NLX30_19575, NLX30_27375.
Step 23: (3R)-3-Hydroxytetradecanoyl-[acyl-carrier protein] <=> trans-Tetradec-2-enoyl-[acp]. (3R)-3-Hydroxytetradecanoyl-[acyl-carrier protein] <=> trans-Tetradec-2-enoyl-[acp] + H2O (R04568, EC 4.2.1.59). Catalysed by 3-hydroxyacyl-[acyl-carrier-protein] dehydratase: fabZ.
Step 24: trans-Tetradec-2-enoyl-[acp] <=> Tetradecanoyl-[acp]. Tetradecanoyl-[acp] + NAD+ <=> trans-Tetradec-2-enoyl-[acp] + NADH + H+ (R04966, EC 1.3.1.9). Catalysed by enoyl-[acyl-carrier protein] reductase / trans-2-enoyl-CoA reductase (NAD+): fabV.
Step 25: Tetradecanoyl-[acp] + Malonyl-[acyl-carrier protein] <=> 3-Oxohexadecanoyl-[acp]. Tetradecanoyl-[acp] + Malonyl-[acyl-carrier protein] <=> 3-Oxohexadecanoyl-[acp] + CO2 + Acyl-carrier protein (R04968, EC 2.3.1.179, 2.3.1.41). Catalysed by 3-oxoacyl-[acyl-carrier-protein] synthase I: NLX30_16030; 3-oxoacyl-[acyl-carrier-protein] synthase II: fabF.
Step 26: 3-Oxohexadecanoyl-[acp] <=> (3R)-3-Hydroxypalmitoyl-[acyl-carrier protein]. (3R)-3-Hydroxypalmitoyl-[acyl-carrier protein] + NADP+ <=> 3-Oxohexadecanoyl-[acp] + NADPH + H+ (R04543, EC 1.1.1.100). Catalysed by 3-oxoacyl-[acyl-carrier protein] reductase: fabG, NLX30_07640, NLX30_13410, NLX30_14055, NLX30_14255, NLX30_19575, NLX30_27375.
Step 27: (3R)-3-Hydroxypalmitoyl-[acyl-carrier protein] <=> trans-Hexadec-2-enoyl-[acp]. (3R)-3-Hydroxypalmitoyl-[acyl-carrier protein] <=> trans-Hexadec-2-enoyl-[acp] + H2O (R04544, EC 4.2.1.59). Catalysed by 3-hydroxyacyl-[acyl-carrier-protein] dehydratase: fabZ.
Step 28: trans-Hexadec-2-enoyl-[acp] <=> Hexadecanoyl-[acp]. Hexadecanoyl-[acp] + NAD+ <=> trans-Hexadec-2-enoyl-[acp] + NADH + H+ (R04969, EC 1.3.1.9). Catalysed by enoyl-[acyl-carrier protein] reductase / trans-2-enoyl-CoA reductase (NAD+): fabV.

beta-Oxidation (module M00087, complete in this genome):
Step 1: Palmitoyl-CoA <=> trans-Hexadec-2-enoyl-CoA. Palmitoyl-CoA + FAD <=> trans-Hexadec-2-enoyl-CoA + FADH2 (R01279, EC 1.3.8.7). Catalysed by acyl-CoA dehydrogenase: NLX30_09660, NLX30_22045, NLX30_31870, NLX30_35900, NLX30_37355, NLX30_37390.
Step 2: trans-Hexadec-2-enoyl-CoA <=> (S)-3-Hydroxyhexadecanoyl-CoA. (S)-3-Hydroxyhexadecanoyl-CoA <=> trans-Hexadec-2-enoyl-CoA + H2O (R04738, EC 4.2.1.17). Catalysed by enoyl-CoA hydratase: NLX30_02555.
Step 3: (S)-3-Hydroxyhexadecanoyl-CoA <=> 3-Oxopalmitoyl-CoA. (S)-3-Hydroxyhexadecanoyl-CoA + NAD+ <=> 3-Oxopalmitoyl-CoA + NADH + H+ (R04737, EC 1.1.1.35). Catalysed by 3-hydroxyacyl-CoA dehydrogenase: NLX30_11180, NLX30_15785, NLX30_16620.
Step 4: 3-Oxopalmitoyl-CoA <=> Tetradecanoyl-CoA + Acetyl-CoA. Tetradecanoyl-CoA + Acetyl-CoA <=> CoA + 3-Oxopalmitoyl-CoA (R03991, EC 2.3.1.16). Catalysed by acetyl-CoA acyltransferase: NLX30_11170, NLX30_30075, NLX30_30105, NLX30_15780.
Step 5: Tetradecanoyl-CoA <=> trans-Tetradec-2-enoyl-CoA. Tetradecanoyl-CoA + FAD <=> trans-Tetradec-2-enoyl-CoA + FADH2 (R03990, EC 1.3.8.7). Catalysed by acyl-CoA dehydrogenase: NLX30_09660, NLX30_22045, NLX30_31870, NLX30_35900, NLX30_37355, NLX30_37390.
Step 6: trans-Tetradec-2-enoyl-CoA <=> (S)-3-Hydroxytetradecanoyl-CoA. (S)-3-Hydroxytetradecanoyl-CoA <=> trans-Tetradec-2-enoyl-CoA + H2O (R04740, EC 4.2.1.17). Catalysed by enoyl-CoA hydratase: NLX30_02555.
Step 7: (S)-3-Hydroxytetradecanoyl-CoA <=> 3-Oxotetradecanoyl-CoA. (S)-3-Hydroxytetradecanoyl-CoA + NAD+ <=> 3-Oxotetradecanoyl-CoA + NADH (R04739, EC 1.1.1.35). Catalysed by 3-hydroxyacyl-CoA dehydrogenase: NLX30_11180, NLX30_15785, NLX30_16620.
Step 8: 3-Oxotetradecanoyl-CoA <=> Lauroyl-CoA + Acetyl-CoA. Lauroyl-CoA + Acetyl-CoA <=> CoA + 3-Oxotetradecanoyl-CoA (R03858, EC 2.3.1.16). Catalysed by acetyl-CoA acyltransferase: NLX30_11170, NLX30_30075, NLX30_30105, NLX30_15780.
Step 9: Lauroyl-CoA <=> 2-trans-Dodecenoyl-CoA. Lauroyl-CoA + FAD <=> 2-trans-Dodecenoyl-CoA + FADH2 (R03857, EC 1.3.8.7). Catalysed by acyl-CoA dehydrogenase: NLX30_09660, NLX30_22045, NLX30_31870, NLX30_35900, NLX30_37355, NLX30_37390.
Step 10: 2-trans-Dodecenoyl-CoA <=> (S)-3-Hydroxydodecanoyl-CoA. (S)-3-Hydroxydodecanoyl-CoA <=> 2-trans-Dodecenoyl-CoA + H2O (R04170, EC 4.2.1.17). Catalysed by enoyl-CoA hydratase: NLX30_02555.
Step 11: (S)-3-Hydroxydodecanoyl-CoA <=> 3-Oxododecanoyl-CoA. (S)-3-Hydroxydodecanoyl-CoA + NAD+ <=> 3-Oxododecanoyl-CoA + NADH + H+ (R04741, EC 1.1.1.35). Catalysed by 3-hydroxyacyl-CoA dehydrogenase: NLX30_11180, NLX30_15785, NLX30_16620.
Step 12: 3-Oxododecanoyl-CoA <=> Decanoyl-CoA + Acetyl-CoA. Decanoyl-CoA + Acetyl-CoA <=> CoA + 3-Oxododecanoyl-CoA (R04742, EC 2.3.1.16). Catalysed by acetyl-CoA acyltransferase: NLX30_11170, NLX30_30075, NLX30_30105, NLX30_15780.
Step 13: Decanoyl-CoA <=> trans-Dec-2-enoyl-CoA. Decanoyl-CoA + FAD <=> trans-Dec-2-enoyl-CoA + FADH2 (R04754, EC 1.3.8.7). Catalysed by acyl-CoA dehydrogenase: NLX30_09660, NLX30_22045, NLX30_31870, NLX30_35900, NLX30_37355, NLX30_37390.
Step 14: trans-Dec-2-enoyl-CoA <=> (S)-Hydroxydecanoyl-CoA. (S)-Hydroxydecanoyl-CoA <=> trans-Dec-2-enoyl-CoA + H2O (R04744, EC 4.2.1.17). Catalysed by enoyl-CoA hydratase: NLX30_02555.
Step 15: (S)-Hydroxydecanoyl-CoA <=> 3-Oxodecanoyl-CoA. (S)-Hydroxydecanoyl-CoA + NAD+ <=> 3-Oxodecanoyl-CoA + NADH + H+ (R04743, EC 1.1.1.35). Catalysed by 3-hydroxyacyl-CoA dehydrogenase: NLX30_11180, NLX30_15785, NLX30_16620.
Step 16: 3-Oxodecanoyl-CoA <=> Octanoyl-CoA + Acetyl-CoA. Octanoyl-CoA + Acetyl-CoA <=> CoA + 3-Oxodecanoyl-CoA (R03778, EC 2.3.1.16). Catalysed by acetyl-CoA acyltransferase: NLX30_11170, NLX30_30075, NLX30_30105, NLX30_15780.
Step 17: Octanoyl-CoA <=> trans-Oct-2-enoyl-CoA. Octanoyl-CoA + FAD <=> trans-Oct-2-enoyl-CoA + FADH2 (R03777, EC 1.3.8.7). Catalysed by acyl-CoA dehydrogenase: NLX30_09660, NLX30_22045, NLX30_31870, NLX30_35900, NLX30_37355, NLX30_37390.
Step 18: trans-Oct-2-enoyl-CoA <=> (S)-3-Hydroxyoctanoyl-CoA. (S)-3-Hydroxyoctanoyl-CoA <=> trans-Oct-2-enoyl-CoA + H2O (R04746, EC 4.2.1.17). Catalysed by enoyl-CoA hydratase: NLX30_02555.
Step 19: (S)-3-Hydroxyoctanoyl-CoA <=> 3-Oxooctanoyl-CoA. (S)-3-Hydroxyoctanoyl-CoA + NAD+ <=> 3-Oxooctanoyl-CoA + NADH + H+ (R04745, EC 1.1.1.35). Catalysed by 3-hydroxyacyl-CoA dehydrogenase: NLX30_11180, NLX30_15785, NLX30_16620.
Step 20: 3-Oxooctanoyl-CoA <=> Hexanoyl-CoA + Acetyl-CoA. Hexanoyl-CoA + Acetyl-CoA <=> CoA + 3-Oxooctanoyl-CoA (R04747, EC 2.3.1.16). Catalysed by acetyl-CoA acyltransferase: NLX30_11170, NLX30_30075, NLX30_30105, NLX30_15780.
Step 21: Hexanoyl-CoA <=> trans-Hex-2-enoyl-CoA. Hexanoyl-CoA + FAD <=> trans-Hex-2-enoyl-CoA + FADH2 (R04751, EC 1.3.8.7). Catalysed by acyl-CoA dehydrogenase: NLX30_09660, NLX30_22045, NLX30_31870, NLX30_35900, NLX30_37355, NLX30_37390.
Step 22: trans-Hex-2-enoyl-CoA <=> (S)-Hydroxyhexanoyl-CoA. (S)-Hydroxyhexanoyl-CoA <=> trans-Hex-2-enoyl-CoA + H2O (R04749, EC 4.2.1.17). Catalysed by enoyl-CoA hydratase: NLX30_02555.
Step 23: (S)-Hydroxyhexanoyl-CoA <=> 3-Oxohexanoyl-CoA. (S)-Hydroxyhexanoyl-CoA + NAD+ <=> 3-Oxohexanoyl-CoA + NADH + H+ (R04748, EC 1.1.1.35). Catalysed by 3-hydroxyacyl-CoA dehydrogenase: NLX30_11180, NLX30_15785, NLX30_16620.
Step 24: 3-Oxohexanoyl-CoA <=> Butanoyl-CoA + Acetyl-CoA. Acetyl-CoA + Butanoyl-CoA <=> CoA + 3-Oxohexanoyl-CoA (R01177, EC 2.3.1.16, 2.3.1.9). Catalysed by acetyl-CoA C-acetyltransferase: NLX30_10580, NLX30_11170, NLX30_16060, NLX30_30075, NLX30_30105, NLX30_34325, NLX30_37210, NLX30_39010; acetyl-CoA acyltransferase: NLX30_11170, NLX30_30075, NLX30_30105, NLX30_15780.
Step 25: Butanoyl-CoA <=> Crotonoyl-CoA. Butanoyl-CoA + FAD <=> FADH2 + Crotonoyl-CoA (R01175, EC 1.3.8.7). Catalysed by acyl-CoA dehydrogenase: NLX30_09660, NLX30_22045, NLX30_31870, NLX30_35900, NLX30_37355, NLX30_37390.
Step 26: Crotonoyl-CoA <=> (S)-3-Hydroxybutanoyl-CoA. (S)-3-Hydroxybutanoyl-CoA <=> Crotonoyl-CoA + H2O (R03026, EC 4.2.1.150, 4.2.1.17). Catalysed by enoyl-CoA hydratase: NLX30_02555; short-chain-enoyl-CoA hydratase: NLX30_23690.
Step 27: (S)-3-Hydroxybutanoyl-CoA <=> Acetoacetyl-CoA. (S)-3-Hydroxybutanoyl-CoA + NAD+ <=> Acetoacetyl-CoA + NADH + H+ (R01975, EC 1.1.1.35). Catalysed by 3-hydroxyacyl-CoA dehydrogenase: NLX30_11180, NLX30_15785, NLX30_16620.
Step 28: Acetoacetyl-CoA <=> Acetyl-CoA. 2 Acetyl-CoA <=> CoA + Acetoacetyl-CoA (R00238, EC 2.3.1.16, 2.3.1.9). Catalysed by acetyl-CoA C-acetyltransferase: NLX30_10580, NLX30_11170, NLX30_16060, NLX30_30075, NLX30_30105, NLX30_34325, NLX30_37210, NLX30_39010; acetyl-CoA acyltransferase: NLX30_11170, NLX30_30075, NLX30_30105, NLX30_15780.

Citrate cycle (TCA cycle, Krebs cycle) (module M00009, complete in this genome):
Step 1: Acetyl-CoA + Oxaloacetate <=> Citrate. Citrate + CoA <=> Acetyl-CoA + H2O + Oxaloacetate (R00351, EC 2.3.3.1, 2.3.3.5). Catalysed by citrate synthase: NLX30_14855, NLX30_28480, gltA (NLX30_33585); 2-methylcitrate synthase: prpC (NLX30_23655).
Step 2: Citrate <=> Isocitrate. Citrate <=> cis-Aconitate + H2O (R01325, EC 4.2.1.3). Catalysed by aconitate hydratase: acnA (NLX30_33640); aconitate hydratase 2 / 2-methylisocitrate dehydratase: acnB (NLX30_28230). Then: Isocitrate <=> cis-Aconitate + H2O (R01900, EC 4.2.1.3). Catalysed by aconitate hydratase: acnA; aconitate hydratase 2 / 2-methylisocitrate dehydratase: acnB. Alternatively: Citrate <=> Isocitrate (R01324, EC 4.2.1.3). Catalysed by aconitate hydratase: acnA; aconitate hydratase 2 / 2-methylisocitrate dehydratase: acnB.
Step 3: Isocitrate <=> 2-Oxoglutarate. Isocitrate + NADP+ <=> Oxalosuccinate + NADPH + H+ (R01899, EC 1.1.1.42). Catalysed by isocitrate dehydrogenase: NLX30_14795, icd (NLX30_14800). Then: Oxalosuccinate <=> 2-Oxoglutarate + CO2 (R00268, EC 1.1.1.42). Catalysed by isocitrate dehydrogenase: NLX30_14795, icd. Alternatively: Isocitrate + NADP+ <=> 2-Oxoglutarate + CO2 + NADPH + H+ (R00267, EC 1.1.1.42). Catalysed by isocitrate dehydrogenase: NLX30_14795, icd.
Step 4: 2-Oxoglutarate + Enzyme N6-(lipoyl)lysine => [Dihydrolipoyllysine-residue succinyltransferase] S-succinyldihydrolipoyllysine. 2-Oxoglutarate + Thiamin diphosphate <=> 3-Carboxy-1-hydroxypropyl-ThPP + CO2 (R00621, EC 1.2.4.2). Catalysed by 2-oxoglutarate dehydrogenase E1 component: NLX30_08085. Then: 3-Carboxy-1-hydroxypropyl-ThPP + Enzyme N6-(lipoyl)lysine <=> [Dihydrolipoyllysine-residue succinyltransferase] S-succinyldihydrolipoyllysine + Thiamin diphosphate (R03316, EC 1.2.4.2). Catalysed by 2-oxoglutarate dehydrogenase E1 component: NLX30_08085. Alternatively: 2-Oxoglutarate + Enzyme N6-(lipoyl)lysine <=> [Dihydrolipoyllysine-residue succinyltransferase] S-succinyldihydrolipoyllysine + CO2 (R01700, EC 1.2.4.2). Catalysed by 2-oxoglutarate dehydrogenase E1 component: NLX30_08085.
Step 5: [Dihydrolipoyllysine-residue succinyltransferase] S-succinyldihydrolipoyllysine => Succinyl-CoA + Enzyme N6-(dihydrolipoyl)lysine. Succinyl-CoA + Enzyme N6-(dihydrolipoyl)lysine <=> CoA + [Dihydrolipoyllysine-residue succinyltransferase] S-succinyldihydrolipoyllysine (R02570, EC 2.3.1.61). Catalysed by 2-oxoglutarate dehydrogenase E2 component (dihydrolipoamide succinyltransferase): odhB (NLX30_08090).
Step 6: Enzyme N6-(dihydrolipoyl)lysine <=> Enzyme N6-(lipoyl)lysine. Enzyme N6-(dihydrolipoyl)lysine + NAD+ <=> Enzyme N6-(lipoyl)lysine + NADH + H+ (R07618, EC 1.8.1.4). Catalysed by dihydrolipoyl dehydrogenase: lpdA (NLX30_06380), lpdA (NLX30_08095), lpdA (NLX30_12480), lpdA (NLX30_28700).
Step 7: Succinyl-CoA <=> Succinate. ATP + Succinate + CoA <=> ADP + Orthophosphate + Succinyl-CoA (R00405, EC 6.2.1.5). Catalysed by succinyl-CoA synthetase alpha subunit: sucD (NLX30_15405); succinyl-CoA synthetase beta subunit: sucC (NLX30_15410). Alternatively: Succinyl-CoA + Acetate <=> Acetyl-CoA + Succinate (R10343, EC 2.8.3.18). Catalysed by succinyl-CoA:acetate CoA-transferase: NLX30_32385.
Step 8: Succinate <=> Fumarate. Quinone + Succinate <=> Hydroquinone + Fumarate (R02164, EC 1.3.5.1). Catalysed by succinate dehydrogenase flavoprotein subunit: sdhA (NLX30_33600); succinate dehydrogenase iron-sulfur subunit: NLX30_33595; succinate dehydrogenase cytochrome b subunit: sdhC (NLX30_33610); succinate dehydrogenase membrane anchor subunit: sdhD (NLX30_33605).
Step 9: Fumarate <=> (S)-Malate. (S)-Malate <=> Fumarate + H2O (R01082, EC 4.2.1.2). Catalysed by fumarate hydratase, class I: NLX30_12900; fumarate hydratase, class II: fumC (NLX30_05550), NLX30_37885.
Step 10: (S)-Malate <=> Oxaloacetate. (S)-Malate + NAD+ <=> Oxaloacetate + NADH + H+ (R00342, EC 1.1.1.37). Catalysed by malate dehydrogenase: NLX30_33620. Alternatively: (S)-Malate + Quinone <=> Oxaloacetate + Hydroquinone (R00361, EC 1.1.5.4). Catalysed by malate dehydrogenase (quinone): mqo (NLX30_21745).

Tetrahydrofolate biosynthesis, GTP => THF (module M00126, complete in this genome):
Step 1: GTP <=> Formamidopyrimidine nucleoside triphosphate. GTP + H2O <=> Formamidopyrimidine nucleoside triphosphate (R00428, EC 3.5.4.16). Catalysed by GTP cyclohydrolase IA: folE (NLX30_22565), NLX30_28820; GTP cyclohydrolase IB: folE2 (NLX30_24470), folE2 (NLX30_33910).
Step 2: Formamidopyrimidine nucleoside triphosphate <=> 2,5-Diaminopyrimidine nucleoside triphosphate. Formamidopyrimidine nucleoside triphosphate + H2O <=> 2,5-Diaminopyrimidine nucleoside triphosphate + Formate (R05046, EC 3.5.4.16). Catalysed by GTP cyclohydrolase IA: folE, NLX30_28820; GTP cyclohydrolase IB: folE2.
Step 3: 2,5-Diaminopyrimidine nucleoside triphosphate <=> 2,5-Diamino-6-(5'-triphosphoryl-3',4'-trihydroxy-2'-oxopentyl)-amino-4-oxopyrimidine (R05048, EC 3.5.4.16). Catalysed by GTP cyclohydrolase IA: folE, NLX30_28820; GTP cyclohydrolase IB: folE2.
Step 4: 2,5-Diamino-6-(5'-triphosphoryl-3',4'-trihydroxy-2'-oxopentyl)-amino-4-oxopyrimidine <=> 7,8-Dihydroneopterin 3'-triphosphate. 7,8-Dihydroneopterin 3'-triphosphate + H2O <=> 2,5-Diamino-6-(5'-triphosphoryl-3',4'-trihydroxy-2'-oxopentyl)-amino-4-oxopyrimidine (R04639, EC 3.5.4.16). Catalysed by GTP cyclohydrolase IA: folE, NLX30_28820; GTP cyclohydrolase IB: folE2.
Step 5: 7,8-Dihydroneopterin 3'-triphosphate <=> Dihydroneopterin phosphate. 7,8-Dihydroneopterin 3'-triphosphate + H2O <=> Dihydroneopterin phosphate + Diphosphate (R04638, EC 3.6.1.67). Catalysed by dihydroneopterin triphosphate diphosphatase: nudB (NLX30_15805).
Step 6: Dihydroneopterin phosphate <=> 7,8-Dihydroneopterin. Reaction R04621. No gene is listed for this step.
* Alternative to steps 5-6: 7,8-Dihydroneopterin 3'-triphosphate <=> 7,8-Dihydroneopterin. 7,8-Dihydroneopterin 3'-triphosphate + 3 H2O <=> 7,8-Dihydroneopterin + 3 Orthophosphate (R04620, EC 3.1.3.1). Catalysed by alkaline phosphatase: NLX30_21190, NLX30_21195.
Step 7: 7,8-Dihydroneopterin <=> 6-(Hydroxymethyl)-7,8-dihydropterin. 7,8-Dihydroneopterin <=> Glycolaldehyde + 6-(Hydroxymethyl)-7,8-dihydropterin (R03504, EC 4.1.2.25). Catalysed by 7,8-dihydroneopterin aldolase/epimerase/oxygenase: NLX30_17135, NLX30_25270.
Step 8: 6-(Hydroxymethyl)-7,8-dihydropterin <=> 6-Hydroxymethyl-7,8-dihydropterin diphosphate. ATP + 6-(Hydroxymethyl)-7,8-dihydropterin <=> AMP + 6-Hydroxymethyl-7,8-dihydropterin diphosphate (R03503, EC 2.7.6.3). Catalysed by 2-amino-4-hydroxy-6-hydroxymethyldihydropteridine diphosphokinase: folK (NLX30_03670).
Step 9: From the product of step 7: 6-(Hydroxymethyl)-7,8-dihydropterin <=> Dihydropteroate. 6-(Hydroxymethyl)-7,8-dihydropterin + 4-Aminobenzoate <=> Dihydropteroate + H2O (R03066, EC 2.5.1.15). Catalysed by dihydropteroate synthase: folP (NLX30_06695).
Step 10: From the product of step 8: 6-Hydroxymethyl-7,8-dihydropterin diphosphate <=> Dihydropteroate. 6-Hydroxymethyl-7,8-dihydropterin diphosphate + 4-Aminobenzoate <=> Diphosphate + Dihydropteroate (R03067, EC 2.5.1.15). Catalysed by dihydropteroate synthase: folP.
Step 11: Dihydropteroate <=> Dihydrofolate. ATP + Dihydropteroate + L-Glutamate <=> ADP + Orthophosphate + Dihydrofolate (R02237, EC 6.3.2.12, 6.3.2.17). Catalysed by dihydrofolate synthase / folylpolyglutamate synthase: folC (NLX30_33440).
Step 12: Dihydrofolate <=> Tetrahydrofolate. Tetrahydrofolate + NAD+ <=> Dihydrofolate + NADH + H+ (R00936, EC 1.5.1.3). Catalysed by dihydrofolate reductase: NLX30_05510. Alternatively: Tetrahydrofolate + NADP+ <=> Dihydrofolate + NADPH + H+ (R00939, EC 1.5.1.3). Catalysed by dihydrofolate reductase: NLX30_05510.

De novo purine biosynthesis, PRPP + glutamine => IMP (module M00048, complete in this genome):
Step 1: 5-Phospho-alpha-D-ribose 1-diphosphate + L-Glutamine <=> 5-Phosphoribosylamine. 5-Phosphoribosylamine + Diphosphate + L-Glutamate <=> L-Glutamine + 5-Phospho-alpha-D-ribose 1-diphosphate + H2O (R01072, EC 2.4.2.14). Catalysed by amidophosphoribosyltransferase: purF (NLX30_33425).
Step 2: 5-Phosphoribosylamine <=> 5'-Phosphoribosylglycinamide. ATP + 5-Phosphoribosylamine + Glycine <=> ADP + Orthophosphate + 5'-Phosphoribosylglycinamide (R04144, EC 6.3.4.13). Catalysed by phosphoribosylamine---glycine ligase: purD (NLX30_13425).
Step 3: 5'-Phosphoribosylglycinamide <=> 5'-Phosphoribosyl-N-formylglycinamide. 10-Formyltetrahydrofolate + 5'-Phosphoribosylglycinamide <=> Tetrahydrofolate + 5'-Phosphoribosyl-N-formylglycinamide (R04325, EC 2.1.2.2). Catalysed by phosphoribosylglycinamide formyltransferase 1: purN (NLX30_14725). Alternatively: Formate + ATP + 5'-Phosphoribosylglycinamide <=> ADP + Orthophosphate + 5'-Phosphoribosyl-N-formylglycinamide (R06974, EC 6.3.1.21). Catalysed by phosphoribosylglycinamide formyltransferase 2: purT (NLX30_13560).
Step 4: 5'-Phosphoribosyl-N-formylglycinamide <=> 2-(Formamido)-N1-(5'-phosphoribosyl)acetamidine. ATP + 5'-Phosphoribosyl-N-formylglycinamide + L-Glutamine + H2O <=> ADP + Orthophosphate + 2-(Formamido)-N1-(5'-phosphoribosyl)acetamidine + L-Glutamate (R04463, EC 6.3.5.3). Catalysed by phosphoribosylformylglycinamidine synthase: purL (NLX30_11220).
Step 5: 2-(Formamido)-N1-(5'-phosphoribosyl)acetamidine <=> Aminoimidazole ribotide. ATP + 2-(Formamido)-N1-(5'-phosphoribosyl)acetamidine <=> ADP + Orthophosphate + Aminoimidazole ribotide (R04208, EC 6.3.3.1). Catalysed by phosphoribosylformylglycinamidine cyclo-ligase: purM (NLX30_03690).
Step 6: Aminoimidazole ribotide <=> 5-Carboxyamino-1-(5-phospho-D-ribosyl)imidazole. ATP + Aminoimidazole ribotide + HCO3- <=> ADP + Orthophosphate + 5-Carboxyamino-1-(5-phospho-D-ribosyl)imidazole (R07404, EC 6.3.4.18). Catalysed by 5-(carboxyamino)imidazole ribonucleotide synthase: NLX30_15305.
Step 7: 5-Carboxyamino-1-(5-phospho-D-ribosyl)imidazole <=> 1-(5-Phospho-D-ribosyl)-5-amino-4-imidazolecarboxylate (R07405, EC 5.4.99.18). Catalysed by 5-(carboxyamino)imidazole ribonucleotide mutase: purE (NLX30_15310).
Step 8: 1-(5-Phospho-D-ribosyl)-5-amino-4-imidazolecarboxylate <=> 1-(5'-Phosphoribosyl)-5-amino-4-(N-succinocarboxamide)-imidazole. ATP + 1-(5-Phospho-D-ribosyl)-5-amino-4-imidazolecarboxylate + L-Aspartate <=> ADP + Orthophosphate + 1-(5'-Phosphoribosyl)-5-amino-4-(N-succinocarboxamide)-imidazole (R04591, EC 6.3.2.6). Catalysed by phosphoribosylaminoimidazole-succinocarboxamide synthase: NLX30_15315.
Step 9: 1-(5'-Phosphoribosyl)-5-amino-4-(N-succinocarboxamide)-imidazole <=> 1-(5'-Phosphoribosyl)-5-amino-4-imidazolecarboxamide. 1-(5'-Phosphoribosyl)-5-amino-4-(N-succinocarboxamide)-imidazole <=> Fumarate + 1-(5'-Phosphoribosyl)-5-amino-4-imidazolecarboxamide (R04559, EC 4.3.2.2). Catalysed by adenylosuccinate lyase: purB (NLX30_03190).
Step 10: 1-(5'-Phosphoribosyl)-5-amino-4-imidazolecarboxamide <=> 1-(5'-Phosphoribosyl)-5-formamido-4-imidazolecarboxamide. 10-Formyltetrahydrofolate + 1-(5'-Phosphoribosyl)-5-amino-4-imidazolecarboxamide <=> Tetrahydrofolate + 1-(5'-Phosphoribosyl)-5-formamido-4-imidazolecarboxamide (R04560, EC 2.1.2.3). Catalysed by phosphoribosylaminoimidazolecarboxamide formyltransferase / IMP cyclohydrolase: purH (NLX30_03325).
Step 11: 1-(5'-Phosphoribosyl)-5-formamido-4-imidazolecarboxamide <=> IMP. IMP + H2O <=> 1-(5'-Phosphoribosyl)-5-formamido-4-imidazolecarboxamide (R01127, EC 3.5.4.10). Catalysed by phosphoribosylaminoimidazolecarboxamide formyltransferase / IMP cyclohydrolase: purH.

Pentose phosphate pathway (Pentose phosphate cycle) (module M00004, complete in this genome):
Step 1: beta-D-Glucose 6-phosphate <=> D-Glucono-1,5-lactone 6-phosphate. beta-D-Glucose 6-phosphate + NADP+ <=> D-Glucono-1,5-lactone 6-phosphate + NADPH + H+ (R02736, EC 1.1.1.363, 1.1.1.49). Catalysed by glucose-6-phosphate 1-dehydrogenase: zwf (NLX30_04765), zwf (NLX30_24175). Alternatively: beta-D-Glucose 6-phosphate + NAD+ <=> D-Glucono-1,5-lactone 6-phosphate + NADH + H+ (R10907, EC 1.1.1.363). Catalysed by glucose-6-phosphate 1-dehydrogenase: zwf.
Step 2: D-Glucono-1,5-lactone 6-phosphate <=> 6-Phospho-D-gluconate. D-Glucono-1,5-lactone 6-phosphate + H2O <=> 6-Phospho-D-gluconate (R02035, EC 3.1.1.31). Catalysed by 6-phosphogluconolactonase: pgl (NLX30_04760); 6-phosphogluconolactonase: NLX30_12765, NLX30_13575, NLX30_28545, NLX30_35855.
Step 3: 6-Phospho-D-gluconate <=> D-Ribulose 5-phosphate. 6-Phospho-D-gluconate + NADP+ <=> D-Ribulose 5-phosphate + CO2 + NADPH + H+ (R01528, EC 1.1.1.44). Catalysed by 6-phosphogluconate dehydrogenase: gndA (NLX30_33750). Alternatively: 6-Phospho-D-gluconate + NAD+ <=> D-Ribulose 5-phosphate + CO2 + NADH + H+ (R10221, EC 1.1.1.343). Catalysed by 6-phosphogluconate dehydrogenase: gndA.
Step 4: D-Ribulose 5-phosphate <=> D-Xylulose 5-phosphate (R01529, EC 5.1.3.1). Catalysed by ribulose-phosphate 3-epimerase: rpe (NLX30_02515).
Step 5: From the product of step 3: D-Ribulose 5-phosphate <=> D-Ribose 5-phosphate. D-Ribose 5-phosphate <=> D-Ribulose 5-phosphate (R01056, EC 5.3.1.6). Catalysed by ribose 5-phosphate isomerase A: rpiA (NLX30_08315).
Step 6: D-Ribose 5-phosphate + D-Xylulose 5-phosphate <=> Sedoheptulose 7-phosphate + D-Glyceraldehyde 3-phosphate. Sedoheptulose 7-phosphate + D-Glyceraldehyde 3-phosphate <=> D-Ribose 5-phosphate + D-Xylulose 5-phosphate (R01641, EC 2.2.1.1). Catalysed by transketolase: tkt (NLX30_03040), tkt (NLX30_29025).
Step 7: Sedoheptulose 7-phosphate + D-Glyceraldehyde 3-phosphate <=> D-Erythrose 4-phosphate + D-Fructose 6-phosphate (R08575, EC 2.2.1.2). Catalysed by transaldolase: tal (NLX30_13640).
